One subsystem of Path2Models BMID000000140995, a genome-scale metabolic model of Caldicellulosiruptor bescii (strain ATCC BAA-1888 / DSM 6725 / Z-1320): 2 reactions and 4 genes.
The model assigns no subsystems; reactions are grouped by the KEGG pathway of their KEGG reaction, so a group may be only a fragment of its pathway. Arrows are two-way because the pipeline did not curate directions.

1. L-ribulose-5-phosphate 4-epimerase, EC 5.1.3.4
   D-xylulose 5-phosphate(2-) <=> L-ribulose 5-phosphate(2-)  (intracellular)
   Genes: ATHE_RS11215 [Athe_2227] or MetaCyc_GH8H_2274_MONOMER
   KEGG R05850

2. UDP-glucose:NAD+ 6-oxidoreductase, EC 1.1.1.22
   H2O + UDP-D-glucose(2-) + 2 NAD(+) <=> 3 H(+) + 2 NADH(2-) + UDP-alpha-D-glucuronate(3-)  (intracellular)
   Genes: MetaCyc_GH8H_1257_MONOMER or MetaCyc_GH8H_1857_MONOMER
   KEGG R00286

Genes: ATHE_RS11215, MetaCyc_GH8H_2274_MONOMER, MetaCyc_GH8H_1257_MONOMER, MetaCyc_GH8H_1857_MONOMER

Subsystem: Ascorbate and aldarate metabolism